Cardiolipin Biosynthesis CL(15:0/a-15:0/i-16:0/24:0) (SMP0300553)

Organism: Mus musculus
Category: Metabolite Pathway / Metabolic

Summary
Cardiolipin (CL) is an important component of the inner mitochondrial membrane where it constitutes about 20% of the total lipid composition. It is essential for the optimal function of numerous enzymes that are involved in mitochondrial energy metabolism (Wikipedia). Cardiolipin biosynthesis occurs mainly in the mitochondria, but there also exists an alternative synthesis route for CDP-diacylglycerol that takes place in the endoplasmic reticulum. This second route may supplement this pathway. All membrane-localized enzymes are coloured dark green in the image. First, dihydroxyacetone phosphate (or glycerone phosphate) from glycolysis is used by the cytosolic enzyme glycerol-3-phosphate dehydrogenase [NAD(+)] to synthesize sn-glycerol 3-phosphate. Second, the mitochondrial outer membrane enzyme glycerol-3-phosphate acyltransferase esterifies an acyl-group to the sn-1 position of sn-glycerol 3-phosphate to form 1-acyl-sn-glycerol 3-phosphate (lysophosphatidic acid or LPA). Third, the enzyme 1-acyl-sn-glycerol-3-phosphate acyltransferase converts LPA into phosphatidic acid (PA or 1,2-diacyl-sn-glycerol 3-phosphate) by esterifying an acyl-group to the sn-2 position of the glycerol backbone. PA is then transferred to the inner mitochondrial membrane to continue cardiolipin synthesis. Fourth, magnesium-dependent phosphatidate cytidylyltransferase catalyzes the conversion of PA into CDP-diacylglycerol. Fifth, CDP-diacylglycerol--glycerol-3-phosphate 3-phosphatidyltransferase synthesizes phosphatidylglycerophosphate (PGP). Sixth, phosphatidylglycerophosphatase and protein-tyrosine phosphatase dephosphorylates PGP to form phosphatidylglycerol (PG). Last, cardiolipin synthase catalyzes the synthesis of cardiolipin by transferring a phosphatidyl group from a second CDP-diacylglycerol to PG. It requires a divalent metal cation cofactor.

References
PMID 3027100, PMID 3755721, PMID 3015943, PMID 1721057, PMID 16682971, PMID 16141072